# Vitamin B6 metabolism - Staphylococcus aureus subsp. aureus ED98
KEGG pathway sad00750
Organism: Staphylococcus aureus subsp. aureus ED98 (Prokaryotes > Bacteria > Bacilli > Staphylococcus)
Projected from a reference pathway through KEGG orthologs, so not all of it need apply to this organism.
Class: Metabolism > Metabolism of cofactors and vitamins

Reactions
- D-Ribose 5-phosphate + D-Glyceraldehyde 3-phosphate + L-Glutamine => Pyridoxal phosphate. D-Ribose 5-phosphate + D-Glyceraldehyde 3-phosphate + L-Glutamine <=> Pyridoxal phosphate + L-Glutamate + 3 H2O + Orthophosphate (R10089, EC 4.3.3.6). Catalysed by pyridoxal 5'-phosphate synthase pdxS subunit: SAAV_0480; pyridoxal 5'-phosphate synthase pdxT subunit: SAAV_0481.
- O-Phospho-4-hydroxy-L-threonine => 4-Hydroxy-L-threonine. O-Phospho-4-hydroxy-L-threonine + H2O <=> 4-Hydroxy-L-threonine + Orthophosphate (R05086, EC 4.2.3.1). Catalysed by threonine synthase: thrC (SAAV_1309).
- Pyridoxal => Pyridoxal phosphate. ATP + Pyridoxal <=> ADP + Pyridoxal phosphate (R00174, EC 2.7.1.35). Catalysed by pyridoxine kinase: thiD1 (SAAV_0542).
- Pyridoxine => Pyridoxine phosphate. ATP + Pyridoxine <=> ADP + Pyridoxine phosphate (R01909, EC 2.7.1.35). Catalysed by pyridoxine kinase: thiD1.
- Pyridoxamine => Pyridoxamine phosphate. ATP + Pyridoxamine <=> ADP + Pyridoxamine phosphate (R02493, EC 2.7.1.35). Catalysed by pyridoxine kinase: thiD1.

Modules complete in this genome
- Pyridoxal phosphate biosynthesis, R5P + glyceraldehyde-3P + glutamine => pyridoxal-P (M00916)
